Glycerophospholipid metabolism in Campylobacter hyointestinalis subsp. hyointestinalis LMG 9260 (part 2 of 2)
Subsystem of AGORA 1.03 Campylobacter hyointestinalis subsp. hyointestinalis LMG 9260, a genome-scale metabolic model of Campylobacter hyointestinalis subsp. hyointestinalis LMG 9260. It holds 168 reactions and 14 genes.

- CTP + proton + 1,2-dianteisopentadecanoyl-sn-glycerol 3-phosphate (12-methyl-tetradecanoyl, anteiso-C15) → CDP-1,2-dianteisopentadecanoylglycerol (12-methyl-tetradecanoyl, anteiso-C15) + Diphosphate in the cytosol. anteisopentadecanoyl-phosphatidate cytidylyltransferase, encoded by g.240203.CDS.30.
- CDP-1,2-dianteisopentadecanoylglycerol (12-methyl-tetradecanoyl, anteiso-C15) + Glycerol 3-phosphate → CMP + proton + Phosphatidylglycerophosphate (12-methyl-tetradecanoyl, anteiso-C15) in the cytosol. anteisopentadecanoyl-CDPdiacylglycerolsn-glycerol-3-phosphate 3-phosphatidyltransferase, encoded by g.240203.CDS.1348.
- Water + Phosphatidylglycerophosphate (12-methyl-tetradecanoyl, anteiso-C15) → Phosphatidylglycerol (12-methyl-tetradecanoyl, anteiso-C15) + hydrogenphosphate in the cytosol. anteisopentadecanoyl-Phosphatidylglycerophosphate phosphohydrolase, encoded by g.240203.CDS.1152.
- CDP-1,2-dianteisopentadecanoylglycerol (12-methyl-tetradecanoyl, anteiso-C15) + L-serine → CMP + proton + Phosphatidylserine (12-methyl-tetradecanoyl, anteiso-C15) in the cytosol. anteisopentadecanoyl-CDPdiacylglycerol-serine O-phosphatidyltransferase, encoded by g.240203.CDS.1494.
- proton + Phosphatidylserine (12-methyl-tetradecanoyl, anteiso-C15) → carbon dioxide + Phosphatidylethanolamine (12-methyl-tetradecanoyl, anteiso-C15) in the cytosol. anteisopentadecanoyl-phosphatidylserine decarboxylase, encoded by g.240203.CDS.1645.
- fa4coa,Anteiso-C15:0 CoA Anteisopentadecanoyl-CoA + Glycerol 3-phosphate + proton → 1-anteisopentadecanoyl-sn-glycerol 3-phosphate (12-methyl-tetradecanoyl, anteiso-C15) + Coenzyme A in the cytosol. anteisopentadecanoyl-glycerol-3-phosphate O-acyltransferase, encoded by g.240203.CDS.48 and g.240203.CDS.346.
- 1-anteisoheptadecanoyl-sn-glycerol 3-phosphate (14-methyl-hexadecanoyl, anteiso-C17) + fa12coa,Anteiso-C17:0 CoA Anteisoheptadecanoyl-CoA → Coenzyme A + 1,2-dianteisoheptadecanoyl-sn-glycerol 3-phosphate (14-methyl-hexadecanoyl, anteiso-C17) in the cytosol. anteisoheptadecanoyl-1-acylglycerol-3-phosphate O-acyltransferase, encoded by g.240203.CDS.394.
- CTP + proton + 1,2-dianteisoheptadecanoyl-sn-glycerol 3-phosphate (14-methyl-hexadecanoyl, anteiso-C17) → CDP-1,2-dianteisoheptadecanoylglycerol (14-methyl-hexadecanoyl, anteiso-C17) + Diphosphate in the cytosol. anteisoheptadecanoyl-phosphatidate cytidylyltransferase, encoded by g.240203.CDS.30.
- CDP-1,2-dianteisoheptadecanoylglycerol (14-methyl-hexadecanoyl, anteiso-C17) + Glycerol 3-phosphate → CMP + proton + Phosphatidylglycerophosphate (14-methyl-hexadecanoyl, anteiso-C17) in the cytosol. anteisoheptadecanoyl-CDPdiacylglycerolsn-glycerol-3-phosphate 3-phosphatidyltransferase, encoded by g.240203.CDS.1348.
- Water + Phosphatidylglycerophosphate (14-methyl-hexadecanoyl, anteiso-C17) → Phosphatidylglycerol (14-methyl-hexadecanoyl, anteiso-C17) + hydrogenphosphate in the cytosol. anteisoheptadecanoyl-Phosphatidylglycerophosphate phosphohydrolase, encoded by g.240203.CDS.1152.
- CDP-1,2-dianteisoheptadecanoylglycerol (14-methyl-hexadecanoyl, anteiso-C17) + L-serine → CMP + proton + Phosphatidylserine (14-methyl-hexadecanoyl, anteiso-C17) in the cytosol. anteisoheptadecanoyl-CDPdiacylglycerol-serine O-phosphatidyltransferase, encoded by g.240203.CDS.1494.
- proton + Phosphatidylserine (14-methyl-hexadecanoyl, anteiso-C17) → carbon dioxide + Phosphatidylethanolamine (14-methyl-hexadecanoyl, anteiso-C17) in the cytosol. anteisoheptadecanoyl-phosphatidylserine decarboxylase, encoded by g.240203.CDS.1645.
- fa12coa,Anteiso-C17:0 CoA Anteisoheptadecanoyl-CoA + Glycerol 3-phosphate → 1-anteisoheptadecanoyl-sn-glycerol 3-phosphate (14-methyl-hexadecanoyl, anteiso-C17) + Coenzyme A in the cytosol. anteisoheptadecanoyl-glycerol-3-phosphate O-acyltransferase, encoded by g.240203.CDS.48 and g.240203.CDS.346.
- 1,2-Diacyl-sn-glycerol (didodecanoyl, n-C12:0) + ATP → ADP + proton + 1,2-didodecanoyl-sn-glycerol 3-phosphate in the cytosol. diacylglycerol kinase (n-C12:0), encoded by g.240203.CDS.739.
- CTP + proton + 1,2-didodecanoyl-sn-glycerol 3-phosphate → CDP-1,2-didodecanoylglycerol + Diphosphate in the cytosol. CDP-diacylglycerol synthetase (n-C12:0) (EC 2.7.7.41), encoded by g.240203.CDS.30.
- CDP-1,2-didodecanoylglycerol + Glycerol 3-phosphate → CMP + proton + Phosphatidylglycerophosphate (didodecanoyl, n-C12:0) in the cytosol. Phosphatidylglycerol synthase (n-C12:0) (EC 2.7.8.5), encoded by g.240203.CDS.1348.
- Water + Phosphatidylglycerophosphate (didodecanoyl, n-C12:0) → Phosphatidylglycerol (didodecanoyl, n-C12:0) + hydrogenphosphate in the cytosol. phosphatidylglycerol phosphate phosphatase (n-C14:0) (EC 3.1.3.27), encoded by g.240203.CDS.1152.
- Water + Phosphatidylglycerol (didodecanoyl, n-C12:0) → 2-Acyl-sn-glycero-3-phosphoglycerol (n-C12:0) + laurate + proton in the cytosol. Phospholipase A1 (phosphatidylglycerol, n-C12:0), encoded by g.240203.CDS.1476.
- Water + Phosphatidylglycerol (didodecanoyl, n-C12:0) → 1-Acyl-sn-glycero-3-phosphoglycerol (n-C12:0) + laurate + proton in the cytosol. Phospholipase A2 (phosphatidylglycerol, n-C12:0), encoded by g.240203.CDS.1476.
- CDP-1,2-didodecanoylglycerol + L-serine → CMP + proton + phosphatidylserine (didodecanoyl, n-C12:0) in the cytosol. Phosphatidylserine syntase (n-C12:0) (EC 2.7.8.8), encoded by g.240203.CDS.1494.
- proton + phosphatidylserine (didodecanoyl, n-C12:0) → carbon dioxide + phosphatidylethanolamine (didodecanoyl, n-C12:0) in the cytosol. Phosphatidylserine decarboxylase (n-C12:0) (EC 4.1.1.65), encoded by g.240203.CDS.1645.
- Water + phosphatidylethanolamine (didodecanoyl, n-C12:0) → 2-Acyl-sn-glycero-3-phosphoethanolamine (n-C12:0) + laurate + proton in the cytosol. Phospholipase A1 (phosphatidylethanolamine, n-C12:0), encoded by g.240203.CDS.1476.
- Water + phosphatidylethanolamine (didodecanoyl, n-C12:0) → 1-Acyl-sn-glycero-3-phosphoethanolamine (n-C12:0) + laurate + proton in the cytosol. Phospholipase A2 (phosphatidylethanolamine, n-C12:0), encoded by g.240203.CDS.1476.
- Water + 1,2-didodecanoyl-sn-glycerol 3-phosphate → 2-dodecanoyl-sn-glycerol 3-phosphate + laurate in the cytosol. Phospholipase A1 (phosphatidate, n-C12:0), encoded by g.240203.CDS.1476.
- Water + 1,2-didodecanoyl-sn-glycerol 3-phosphate → 1-acyl-sn-glycerol 3-phosphate(2-) + laurate + proton in the cytosol. Phospholipase A2 (phosphatidate, n-C12:0), encoded by g.240203.CDS.1476.
- 1-acyl-sn-glycerol 3-phosphate(2-) + Dodecanoyl-ACP (n-C12:0ACP) → acyl carrier protein + 1,2-didodecanoyl-sn-glycerol 3-phosphate in the cytosol. 1-tetradecanoyl-sn-glycerol 3-phosphate O-acyltransferase (n-C12:0) (EC 2.3.1.51), encoded by g.240203.CDS.394.
- 1,2-Diacyl-sn-glycerol (ditetradecanoyl, n-C14:0) + ATP → ADP + proton + 1,2-ditetradecanoyl-sn-glycerol 3-phosphate in the cytosol. diacylglycerol kinase (n-C14:0), encoded by g.240203.CDS.739.
- 1,2-Diacyl-sn-glycerol (ditetradec-7-enoyl, n-C14:1) + ATP → ADP + proton + 1,2-ditetradec-7-enoyl-sn-glycerol 3-phosphate in the cytosol. diacylglycerol kinase (n-C14:1), encoded by g.240203.CDS.739.
- CTP + proton + 1,2-ditetradec-7-enoyl-sn-glycerol 3-phosphate → CDP-1,2-ditetradec-7-enoylglycerol + Diphosphate in the cytosol. CDP-diacylglycerol synthetase (n-C14:1) (EC 2.7.7.41), encoded by g.240203.CDS.30.
- CDP-1,2-ditetradec-7-enoylglycerol + Glycerol 3-phosphate → CMP + proton + Phosphatidylglycerophosphate (ditetradec-7-enoyl, n-C14:1) in the cytosol. Phosphatidylglycerol synthase (n-C14:1), encoded by g.240203.CDS.1348.
- Water + Phosphatidylglycerophosphate (ditetradec-7-enoyl, n-C14:1) → Phosphatidylglycerol (ditetradec-7-enoyl, n-C14:1) + hydrogenphosphate in the cytosol. phosphatidylglycerol phosphate phosphatase (n-C14:1), encoded by g.240203.CDS.1152.
- Water + Phosphatidylglycerol (ditetradec-7-enoyl, n-C14:1) → 2-Acyl-sn-glycero-3-phosphoglycerol (n-C14:1) + proton + tetradecenoate (n-C14:1) in the cytosol. Phospholipase A1 (phosphatidylglycerol, n-C14:1), encoded by g.240203.CDS.1476.
- Water + Phosphatidylglycerol (ditetradec-7-enoyl, n-C14:1) → 1-Acyl-sn-glycero-3-phosphoglycerol (n-C14:1) + proton + tetradecenoate (n-C14:1) in the cytosol. Phospholipase A2 (phosphatidylglycerol, n-C14:1), encoded by g.240203.CDS.1476.
- CDP-1,2-ditetradec-7-enoylglycerol + L-serine → CMP + proton + phosphatidylserine (ditetradec-7-enoyl, n-C14:1) in the cytosol. Phosphatidylserine syntase (n-C14:1), encoded by g.240203.CDS.1494.
- proton + phosphatidylserine (ditetradec-7-enoyl, n-C14:1) → carbon dioxide + phosphatidylethanolamine (ditetradec-7-enoyl, n-C14:1) in the cytosol. Phosphatidylserine decarboxylase (n-C14:1), encoded by g.240203.CDS.1645.
- Water + phosphatidylethanolamine (ditetradec-7-enoyl, n-C14:1) → 2-Acyl-sn-glycero-3-phosphoethanolamine (n-C14:1) + proton + tetradecenoate (n-C14:1) in the cytosol. Phospholipase A1 (phosphatidylethanolamine, n-C14:1), encoded by g.240203.CDS.1476.
- Water + phosphatidylethanolamine (ditetradec-7-enoyl, n-C14:1) → 1-Acyl-sn-glycero-3-phosphoethanolamine (n-C14:1) + proton + tetradecenoate (n-C14:1) in the cytosol. Phospholipase A2 (phosphatidylethanolamine, n-C14:1), encoded by g.240203.CDS.1476.
- Water + 1,2-ditetradec-7-enoyl-sn-glycerol 3-phosphate → 2-tetradec-7-enoyl-sn-glycerol 3-phosphate + tetradecenoate (n-C14:1) in the cytosol. Phospholipase A1 (phosphatidate, n-C14:1), encoded by g.240203.CDS.1476.
- Water + 1,2-ditetradec-7-enoyl-sn-glycerol 3-phosphate → 1-tetradec-7-enoyl-sn-glycerol 3-phosphate + proton + tetradecenoate (n-C14:1) in the cytosol. Phospholipase A2 (phosphatidate, n-C14:1), encoded by g.240203.CDS.1476.
- 1-tetradec-7-enoyl-sn-glycerol 3-phosphate + cis-tetradec-7-enoyl-[acyl-carrier protein] (n-C14:1) → acyl carrier protein + 1,2-ditetradec-7-enoyl-sn-glycerol 3-phosphate in the cytosol. 1-tetradec-7-enoyl-sn-glycerol 3-phosphate O-acyltransferase (n-C14:1) (EC 2.3.1.51), encoded by g.240203.CDS.394.
- 1,2-Diacyl-sn-glycerol (dihexadecanoyl, n-C16:0) + ATP → ADP + proton + 1,2-dihexadecanoyl-sn-glycerol 3-phosphate in the cytosol. diacylglycerol kinase (n-C16:0) (EC 2.7.1.107), encoded by g.240203.CDS.739.
- 1,2-Diacyl-sn-glycerol (dihexadec-9-enoyl, n-C16:1) + ATP → ADP + proton + 1,2-dihexadec-9-enoyl-sn-glycerol 3-phosphate in the cytosol. diacylglycerol kinase (n-C16:1), encoded by g.240203.CDS.739.
- CTP + proton + 1,2-dihexadec-9-enoyl-sn-glycerol 3-phosphate → CDP-1,2-dihexadec-9-enoylglycerol + Diphosphate in the cytosol. CDP-diacylglycerol synthetase (n-C16:1) (EC 2.7.7.41), encoded by g.240203.CDS.30.
- CDP-1,2-dihexadec-9-enoylglycerol + Glycerol 3-phosphate → CMP + proton + Phosphatidylglycerophosphate (dihexadec-9-enoyl, n-C16:1) in the cytosol. Phosphatidylglycerol synthase (n-C16:1) (EC 2.7.8.5), encoded by g.240203.CDS.1348.
- Water + Phosphatidylglycerophosphate (dihexadec-9-enoyl, n-C16:1) → Phosphatidylglycerol (dihexadec-9-enoyl, n-C16:1) + hydrogenphosphate in the cytosol. phosphatidylglycerol phosphate phosphatase (n-C16:1) (EC 3.1.3.27), encoded by g.240203.CDS.1152.
- Water + Phosphatidylglycerol (dihexadec-9-enoyl, n-C16:1) → 2-Acyl-sn-glycero-3-phosphoglycerol (n-C16:1) + proton + Hexadecenoate (n-C16:1) in the cytosol. Phospholipase A1 (phosphatidylglycerol, n-C16:1), encoded by g.240203.CDS.1476.
- Water + Phosphatidylglycerol (dihexadec-9-enoyl, n-C16:1) → 1-Acyl-sn-glycero-3-phosphoglycerol (n-C16:1) + proton + Hexadecenoate (n-C16:1) in the cytosol. Phospholipase A2 (phosphatidylglycerol, n-C16:1), encoded by g.240203.CDS.1476.
- CDP-1,2-dihexadec-9-enoylglycerol + L-serine → CMP + proton + phosphatidylserine (dihexadec-9-enoyl, n-C16:1) in the cytosol. Phosphatidylserine syntase (n-C16:1) (EC 2.7.8.8), encoded by g.240203.CDS.1494.
- proton + phosphatidylserine (dihexadec-9-enoyl, n-C16:1) → carbon dioxide + phosphatidylethanolamine (dihexadec-9enoyl, n-C16:1) in the cytosol. Phosphatidylserine decarboxylase (n-C16:1) (EC 4.1.1.65), encoded by g.240203.CDS.1645.
- Water + phosphatidylethanolamine (dihexadec-9enoyl, n-C16:1) → 2-Acyl-sn-glycero-3-phosphoethanolamine (n-C16:1) + proton + Hexadecenoate (n-C16:1) in the cytosol. Phospholipase A1 (phosphatidylethanolamine, n-C16:1), encoded by g.240203.CDS.1476.
- Water + phosphatidylethanolamine (dihexadec-9enoyl, n-C16:1) → 1-Acyl-sn-glycero-3-phosphoethanolamine (n-C16:1) + proton + Hexadecenoate (n-C16:1) in the cytosol. Phospholipase A2 (phosphatidylethanolamine, n-C16:1), encoded by g.240203.CDS.1476.
- Water + 1,2-dihexadec-9-enoyl-sn-glycerol 3-phosphate → 2-hexadec-9-enoyl-sn-glycerol 3-phosphate + Hexadecenoate (n-C16:1) in the cytosol. Phospholipase A1 (phosphatidate, n-C16:1), encoded by g.240203.CDS.1476.
- Water + 1,2-dihexadec-9-enoyl-sn-glycerol 3-phosphate → 1-hexadec-9-enoyl-sn-glycerol 3-phosphate + proton + Hexadecenoate (n-C16:1) in the cytosol. Phospholipase A2 (phosphatidate, n-C16:1), encoded by g.240203.CDS.1476.
- 1-hexadec-9-enoyl-sn-glycerol 3-phosphate + cis-hexadec-9-enoyl-[acyl-carrier protein] (n-C16:1) → acyl carrier protein + 1,2-dihexadec-9-enoyl-sn-glycerol 3-phosphate in the cytosol. 1-hexadec-7-enoyl-sn-glycerol 3-phosphate O-acyltransferase (n-C16:1) (EC 2.3.1.51), encoded by g.240203.CDS.394.
- 1,2-Diacyl-sn-glycerol (dioctadecanoyl, n-C18:0) + ATP → ADP + proton + 1,2-dioctadecanoyl-sn-glycerol 3-phosphate in the cytosol. diacylglycerol kinase (n-C18:0), encoded by g.240203.CDS.739.
- 1,2-Diacyl-sn-glycerol (dioctadec-11-enoyl, n-C18:1) + ATP → ADP + proton + 1,2-dioctadec-11-enoyl-sn-glycerol 3-phosphate in the cytosol. diacylglycerol kinase (n-C18:1), encoded by g.240203.CDS.739.
- CTP + proton + 1,2-dioctadec-11-enoyl-sn-glycerol 3-phosphate → CDP-1,2-dioctadec-11-enoylglycerol + Diphosphate in the cytosol. CDP-diacylglycerol synthetase (n-C18:1) (EC 2.7.7.41), encoded by g.240203.CDS.30.
- CDP-1,2-dioctadec-11-enoylglycerol + Glycerol 3-phosphate → CMP + proton + Phosphatidylglycerophosphate (dioctadec-11-enoyl, n-C18:1) in the cytosol. Phosphatidylglycerol synthase (n-C18:1) (EC 2.7.8.5), encoded by g.240203.CDS.1348.
- Water + Phosphatidylglycerophosphate (dioctadec-11-enoyl, n-C18:1) → Phosphatidylglycerol (dioctadec-11-enoyl, n-C18:1) + hydrogenphosphate in the cytosol. phosphatidylglycerol phosphate phosphatase (n-C18:1) (EC 3.1.3.27), encoded by g.240203.CDS.1152.
- Water + Phosphatidylglycerol (dioctadec-11-enoyl, n-C18:1) → 2-Acyl-sn-glycero-3-phosphoglycerol (n-C18:1) + proton + octadecenoate (n-C18:1) in the cytosol. Phospholipase A1 (phosphatidylglycerol, n-C18:1), encoded by g.240203.CDS.1476.
- Water + Phosphatidylglycerol (dioctadec-11-enoyl, n-C18:1) → 1-Acyl-sn-glycero-3-phosphoglycerol (n-C18:1) + proton + octadecenoate (n-C18:1) in the cytosol. Phospholipase A2 (phosphatidylglycerol, n-C18:1), encoded by g.240203.CDS.1476.
- CDP-1,2-dioctadec-11-enoylglycerol + L-serine → CMP + proton + phosphatidylserine (dioctadec-11-enoyl, n-C18:1) in the cytosol. Phosphatidylserine syntase (n-C18:1) (EC 2.7.8.8), encoded by g.240203.CDS.1494.
- proton + phosphatidylserine (dioctadec-11-enoyl, n-C18:1) → carbon dioxide + phosphatidylethanolamine (dioctadec-11-enoyl, n-C18:1) in the cytosol. Phosphatidylserine decarboxylase (n-C18:1) (EC 4.1.1.65), encoded by g.240203.CDS.1645.
- Water + phosphatidylethanolamine (dioctadec-11-enoyl, n-C18:1) → 2-Acyl-sn-glycero-3-phosphoethanolamine (n-C18:1) + proton + octadecenoate (n-C18:1) in the cytosol. Phospholipase A1 (phosphatidylethanolamine, n-C18:1), encoded by g.240203.CDS.1476.
- Water + phosphatidylethanolamine (dioctadec-11-enoyl, n-C18:1) → 1-Acyl-sn-glycero-3-phosphoethanolamine (n-C18:1) + proton + octadecenoate (n-C18:1) in the cytosol. Phospholipase A2 (phosphatidylethanolamine, n-C18:1), encoded by g.240203.CDS.1476.
- Water + 1,2-dioctadec-11-enoyl-sn-glycerol 3-phosphate → 2-octadec-11-enoyl-sn-glycerol 3-phosphate + octadecenoate (n-C18:1) in the cytosol. Phospholipase A1 (phosphatidate, n-C18:1), encoded by g.240203.CDS.1476.
- Water + 1,2-dioctadec-11-enoyl-sn-glycerol 3-phosphate → 1-octadec-11-enoyl-sn-glycerol 3-phosphate + proton + octadecenoate (n-C18:1) in the cytosol. Phospholipase A2 (phosphatidate, n-C18:1), encoded by g.240203.CDS.1476.
- 1-octadec-11-enoyl-sn-glycerol 3-phosphate + cis-octadec-11-enoyl-[acyl-carrier protein] (n-C18:1) → acyl carrier protein + 1,2-dioctadec-11-enoyl-sn-glycerol 3-phosphate in the cytosol. 1-octadec-7-enoyl-sn-glycerol 3-phosphate O-acyltransferase (n-C18:1) (EC 2.3.1.51), encoded by g.240203.CDS.394.
- Dodecanoyl-ACP (n-C12:0ACP) + Glycerol 3-phosphate → 1-acyl-sn-glycerol 3-phosphate(2-) + acyl carrier protein in the cytosol. glycerol-3-phosphate acyltransferase (C12:0) (EC 2.3.1.15), encoded by g.240203.CDS.48 and g.240203.CDS.346.
- Glycerol 3-phosphate + Myristoyl-ACP (n-C14:0ACP) → 1-tetradecanoyl-sn-glycerol 3-phosphate + acyl carrier protein in the cytosol. glycerol-3-phosphate acyltransferase (C14:0) (EC 2.3.1.15), encoded by g.240203.CDS.48 and g.240203.CDS.346.
- Glycerol 3-phosphate + cis-tetradec-7-enoyl-[acyl-carrier protein] (n-C14:1) → 1-tetradec-7-enoyl-sn-glycerol 3-phosphate + acyl carrier protein in the cytosol. glycerol-3-phosphate acyltransferase (C14:1) (EC 2.3.1.15), encoded by g.240203.CDS.48 and g.240203.CDS.346.
- Glycerol 3-phosphate + Palmitoyl-ACP (n-C16:0ACP) → 1-hexadecanoyl-sn-glycerol 3-phosphate + acyl carrier protein in the cytosol. glycerol-3-phosphate acyltransferase (C16:0) (EC 2.3.1.15), encoded by g.240203.CDS.346 and g.240203.CDS.48.
- Glycerol 3-phosphate + cis-hexadec-9-enoyl-[acyl-carrier protein] (n-C16:1) → 1-hexadec-9-enoyl-sn-glycerol 3-phosphate + acyl carrier protein in the cytosol. glycerol-3-phosphate acyltransferase (C16:1) (EC 2.3.1.15), encoded by g.240203.CDS.48 and g.240203.CDS.346.
- Glycerol 3-phosphate + Octadecanoyl-ACP (n-C18:0ACP) → 1-octadecanoyl-sn-glycerol 3-phosphate + acyl carrier protein in the cytosol. glycerol-3-phosphate acyltransferase (C18:0) (EC 2.3.1.15), encoded by g.240203.CDS.48 and g.240203.CDS.346.
- Glycerol 3-phosphate + cis-octadec-11-enoyl-[acyl-carrier protein] (n-C18:1) → 1-octadec-11-enoyl-sn-glycerol 3-phosphate + acyl carrier protein in the cytosol. glycerol-3-phosphate acyltransferase (C18:1) (EC 2.3.1.15), encoded by g.240203.CDS.48 and g.240203.CDS.346.
- Glycerol 3-phosphate + Nicotinamide adenine dinucleotide ⇌ Dihydroxyacetone phosphate + proton + Nicotinamide adenine dinucleotide - reduced in the cytosol. Glycerol-3-Phosphate Dehydrogenase (NAD) (EC 1.1.1.8, 1.1.1.94), encoded by (g.240203.CDS.1774 or g.240203.CDS.1180) or (g.240203.CDS.1180 or g.240203.CDS.1774).
- Glycerol 3-phosphate + Nicotinamide adenine dinucleotide phosphate ⇌ Dihydroxyacetone phosphate + proton + Nicotinamide adenine dinucleotide phosphate - reduced in the cytosol. glycerol-3-phosphate dehydrogenase (NADP) (EC 1.1.1.94), encoded by (g.240203.CDS.1774 or g.240203.CDS.1180) or (g.240203.CDS.1180 or g.240203.CDS.1774).
- 1,2-Dianteisoheptadecanoyl-sn-glycerol + ATP → ADP + proton + 1,2-dianteisoheptadecanoyl-sn-glycerol 3-phosphate (14-methyl-hexadecanoyl, anteiso-C17) in the cytosol. anteisoheptadecanoyl-Diacylglycerol kinase, encoded by g.240203.CDS.739.
- 1,2-Dianteisopentadecanoyl-sn-glycerol + ATP → ADP + proton + 1,2-dianteisopentadecanoyl-sn-glycerol 3-phosphate (12-methyl-tetradecanoyl, anteiso-C15) in the cytosol. anteisopentadecanoyl-Diacylglycerol kinase, encoded by g.240203.CDS.739.
- 1,2-Diisoheptadecanoyl-sn-glycerol + ATP → ADP + proton + 1,2-diisoheptadecanoyl-sn-glycerol 3-phosphate (15-methyl-hexadecanoyl, iso-C17) in the cytosol. isoheptadecanoyl-Diacylglycerol kinase, encoded by g.240203.CDS.739.
- 1,2-Diisohexadecanoyl-sn-glycerol + ATP → ADP + proton + 1,2-diisohexadecanoyl-sn-glycerol 3-phosphate (14-methyl-pentadecanoyl, iso-C16) in the cytosol. isohexadecanoyl-Diacylglycerol kinase, encoded by g.240203.CDS.739.
- 1,2-Diisopentadecanoyl-sn-glycerol + ATP → ADP + proton + 1,2-diisopentadecanoyl-sn-glycerol 3-phosphate (13-methyl-tetradecanoyl, iso-C15) in the cytosol. isopentadecanoyl-Diacylglycerol kinase, encoded by g.240203.CDS.739.
- 1,2-Diisotetradecanoyl-sn-glycerol + ATP → ADP + proton + 1,2-diisotetradecanoyl-sn-glycerol 3-phosphate (12-methyl-tridecanoyl, iso-C14) in the cytosol. isotetradecanoyl-Diacylglycerol kinase, encoded by g.240203.CDS.739.
- CTP + O-phosphonatoethanaminium(1-) + proton → CDP-ethanolamine(1-) + Diphosphate in the cytosol. Phosphoethanolamine Cytidyltransferase (EC 2.7.7.14), encoded by g.240203.CDS.935.